alpha-Linolenic acid metabolism in Lentilactobacillus diolivorans DSM 14421
Subsystem of Lactobacillus diolivorans DSM 14421 (Tjmoutinho/Lactobacillus), a genome-scale metabolic model of Lentilactobacillus diolivorans DSM 14421. It holds 3 reactions and 3 genes.
The model file names no subsystems; reactions are grouped by the subsystem or pathway that their identifiers have in BiGG, VMH, KEGG or MetaCyc, so a group may be only a fragment of its pathway.

reaction | equation | compartment | EC | gene rule | PMID
rxn07680_c: rxn07680 | NAD + 3-Hydroxy-OPC8-CoA <=> NADH + H+ + 3-Oxo-OPC8-CoA | cytosol | 1.1.1.211, 1.1.1.35 | 1423739_._3_._peg_._2611 or 1423739_._3_._peg_._399 or 1423739_._3_._peg_._6 | -
rxn07688_c: rxn07688 | NAD + 3-Hydroxy-OPC4-CoA <=> NADH + H+ + 3-Oxo-OPC4-CoA | cytosol | 1.1.1.211, 1.1.1.35 | 1423739_._3_._peg_._2611 or 1423739_._3_._peg_._399 or 1423739_._3_._peg_._6 | -
rxn07684_c: rxn07684 | NAD + 3-Hydroxy-OPC6-CoA <=> NADH + H+ + 3-Oxo-OPC6-CoA | cytosol | 1.1.1.211, 1.1.1.35 | 1423739_._3_._peg_._2611 or 1423739_._3_._peg_._399 or 1423739_._3_._peg_._6 | -

Genes: 1423739_._3_._peg_._2611, 1423739_._3_._peg_._399, 1423739_._3_._peg_._6